Cardiolipin Biosynthesis CL(i-15:0/a-17:0/i-21:0/24:0) (PW374949)

Organism: Homo sapiens
Category: Metabolic

Summary:
Cardiolipin (CL) is an important component of the inner mitochondrial membrane where it constitutes about 20% of the total lipid composition. It is essential for the optimal function of numerous enzymes that are involved in mitochondrial energy metabolism (Wikipedia). Cardiolipin biosynthesis occurs mainly in the mitochondria, but there also exists an alternative synthesis route for CDP-diacylglycerol that takes place in the endoplasmic reticulum. This second route may supplement this pathway. All membrane-localized enzymes are coloured dark green in the image. First, dihydroxyacetone phosphate (or glycerone phosphate) from glycolysis is used by the cytosolic enzyme glycerol-3-phosphate dehydrogenase [NAD(+)] to synthesize sn-glycerol 3-phosphate. Second, the mitochondrial outer membrane enzyme glycerol-3-phosphate acyltransferase esterifies an acyl-group to the sn-1 position of sn-glycerol 3-phosphate to form 1-acyl-sn-glycerol 3-phosphate (lysophosphatidic acid or LPA). Third, the enzyme 1-acyl-sn-glycerol-3-phosphate acyltransferase converts LPA into phosphatidic acid (PA or 1,2-diacyl-sn-glycerol 3-phosphate) by esterifying an acyl-group to the sn-2 position of the glycerol backbone. PA is then transferred to the inner mitochondrial membrane to continue cardiolipin synthesis. Fourth, magnesium-dependent phosphatidate cytidylyltransferase catalyzes the conversion of PA into CDP-diacylglycerol. Fifth, CDP-diacylglycerol--glycerol-3-phosphate 3-phosphatidyltransferase synthesizes phosphatidylglycerophosphate (PGP). Sixth, phosphatidylglycerophosphatase and protein-tyrosine phosphatase dephosphorylates PGP to form phosphatidylglycerol (PG). Last, cardiolipin synthase catalyzes the synthesis of cardiolipin by transferring a phosphatidyl group from a second CDP-diacylglycerol to PG. It requires a divalent metal cation cofactor.

Reactions among these elements:
1. Dihydroxyacetone phosphate + NADH => Glycerol 3-phosphate + NAD; catalyst: Glycerol-3-phosphate dehydrogenase [NAD(+)], cytoplasmic (GPD1)
2. Isopentadecanoyl-CoA + Glycerol 3-phosphate => Coenzyme A + LysoPA(i-15:0/0:0); catalyst: Glycerol-3-phosphate acyltransferase

Proteins:
Glycerol-3-phosphate dehydrogenase [NAD(+)], cytoplasmic (GPD1, P21695); 1-Acyl-sn-glycerol-3-phosphate acyltransferase epsilon (AGPAT5, Q9NUQ2); Phosphatidate cytidylyltransferase 2 (CDS2, O95674); CDP-diacylglycerol--glycerol-3-phosphate 3-phosphatidyltransferase, mitochondrial (PGS1, Q32NB8); Phosphatidylglycerophosphatase and protein-tyrosine phosphatase 1 (PTPMT1, Q8WUK0); Cardiolipin synthase (CRLS1, Q9UJA2); Glycerol-3-phosphate acyltransferase

Genes in the diagram:
GPAM

Metabolites:
Anteisoheptadecanoyl-CoA; CDP-DG(i-15:0/a-17:0); Coenzyme A; Cytidine monophosphate; Cytidine triphosphate; Dihydroxyacetone phosphate; Glycerol 3-phosphate; Hydrogen Ion; Isopentadecanoyl-CoA; LysoPA(i-15:0/0:0); NAD; NADH; PG(16:0/16:0); Phosphate; Pyrophosphate; Water

References:
PMID 16678169, PMID 21173190, PMID 22409430, PMID 18238778